Achromobacter xylosoxidans GCA_033096405.1 (cristalzucsd/Achromobacter_xylosoxidans): genome-scale metabolic model of Achromobacter xylosoxidans
File GCA_033096405.mat in the GitHub repository cristalzucsd/Achromobacter_xylosoxidans.

The model has 2123 reactions, 1767 metabolites and 1178 genes. Metabolites by compartment: cytoplasm 1011, periplasm 394, extracellular 362.
The model file names no subsystems; reactions are grouped by the subsystem or pathway that their identifiers have in BiGG, VMH, KEGG or MetaCyc, so a group may be only a fragment of its pathway.

Subsystems (reactions, genes):
- Exchange and demand reactions: 356, 0
- Transport, Inner Membrane: 260, 217
- Cofactor and Prosthetic Group Biosynthesis: 188, 154
- Alternate Carbon Metabolism: 170, 153
- Glycerophospholipid metabolism: 159, 31
- Nucleotide Salvage Pathway: 126, 58
- Cell Envelope Biosynthesis: 114, 68
- Transport, Outer Membrane Porin: 92, 38
- Inorganic Ion Transport and Metabolism: 77, 54
- Membrane Lipid Metabolism: 43, 41
- Lipopolysaccharide Biosynthesis / Recycling: 41, 34
- Transport: 40, 3
- Arginine and proline metabolism: 35, 32
- Murein Recycling: 31, 24
- Oxidative Phosphorylation: 29, 72
- Transport, Outer Membrane: 29, 11
- Purine and Pyrimidine Biosynthesis: 27, 22
- Tyrosine, Tryptophan, and Phenylalanine Metabolism: 22, 39
- Glycolysis / Gluconeogenesis: 19, 24
- Threonine and Lysine Metabolism: 19, 23
- Reactions with no subsystem: 19, 9
- Glycine and Serine Metabolism: 18, 31
- Methionine Metabolism: 17, 19
- Nitrogen metabolism: 17, 18
- Valine, leucine, and isoleucine metabolism: 16, 20
- Histidine metabolism: 14, 18
- Murein Biosynthesis: 14, 11
- Cysteine Metabolism: 13, 31
- Citric Acid Cycle: 11, 23
- Pentose phosphate pathway: 11, 11
- Pyruvate metabolism: 10, 14
- Alanine and Aspartate Metabolism: 9, 8
- Anaplerotic Reactions: 8, 12
- Folate Metabolism: 8, 18
- Metabolite Repair: 8, 2
- Methylglyoxal Metabolism: 6, 8
- Glutamate metabolism: 6, 12
- Intracellular demand: 6, 0
- Glyoxylate Metabolism: 5, 5
- Tyrosine metabolism: 4, 4
- Amino Acid Metabolism: 4, 0
- Valine, leucine and isoleucine degradation: 3, 7
- ROS Detoxification: 2, 5
- Alternate Carbon: 2, 1
- Biomass and maintenance functions: 2, 2
- Butanoate metabolism: 1, 2
- Nucleotides and nucleic acids: 1, 1
- Other Amino Acid Metabolism: 1, 3
- Selenoamino acid metabolism: 1, 1
- Cofactor and Prosthetic Group Metabolism: 1, 7
- Iron uptake and metabolism: 1, 1
- Benzoate degradation: 1, 10
- Terpenoid backbone biosynthesis: 1, 1
- Sulfite metabolism: 1, 2
- Alternate Carbon and Nitrogen source, Amines and Polyamines Metabolism: 1, 1
- Glycine, serine and threonine metabolism: 1, 1
- Glutathione metabolism: 1, 1
- Riboflavin metabolism: 1, 1

Biomass reaction E. coli biomass objective function (iML1515) - core - with 75.37 GAM estimate: 0.000714625 10-Formyltetrahydrofolate [cytoplasm] + 0.000714625 Pyridoxal 5'-phosphate [cytoplasm] + 0.000492846 Two disacharide linked murein units, tripeptide crosslinked tetrapeptide (A2pm->D-ala) (middle of chain) [periplasm] + 0.192098 L-Threonine [cytoplasm] + 0.000714625 Reduced glutathione [cytoplasm] + 0.000714625 Thiamine diphosphate [cytoplasm] + 0.000255337 Nickel [cytoplasm] + 0.000546247 Manganese [cytoplasm] + 2.24322e-05 Molybdopterin guanine dinucleotide [cytoplasm] + 0.000714625 Siroheme [cytoplasm] + 0.279582 L-Serine [cytoplasm] + 0.176177 CTP [cytoplasm] + 0.000894083 Acetyl-CoA [cytoplasm] + 0.237993 L-Arginine [cytoplasm] + 0.315858 L-Aspartate [cytoplasm] + 0.00109567 Two linked disacharide tripeptide murein units (uncrosslinked, middle of chain) [periplasm] + 0.000714625 5-Methyltetrahydrofolate [cytoplasm] + 0.00586762 Nicotinamide adenine dinucleotide [cytoplasm] + 0.00685773 Magnesium [cytoplasm] + 0.438244 L-Methionine [cytoplasm] + 0.010287 Ammonium [cytoplasm] + 0.000714625 Chorismate [cytoplasm] + 0.000269566 Zinc [cytoplasm] + 0.000714625 Ubiquinol-8 [cytoplasm] + 0.550902 L-Tyrosine [cytoplasm] + 0.0116256 L-Cysteine [cytoplasm] + 0.000714625 S-Adenosyl-L-methionine [cytoplasm] + 0.280834 L-Tryptophan [cytoplasm] + 0.111063 L-Lysine [cytoplasm] + 75.4606 ATP [cytoplasm] + 0.000714625 5,6,7,8-Tetrahydrofolate [cytoplasm] + 0.0197853 DTTP [cytoplasm] + 0.126409 Phosphatidylethanolamine (dihexadecanoyl, n-C16:0) [periplasm] + 0.0303372 Phosphatidylglycerol (dihexadecanoyl, n-C16:0) [periplasm] + 0.302691 Glycogen [cytoplasm] + 0.0417704 DCTP [cytoplasm] + 0.00842653 Cardiolipin (tetrahexadecanoyl, n-C16:0) [periplasm] + 0.000282021 Cardiolipin (tetraoctadec-11-enoyl, n-C18:1) [periplasm] + 0.00423127 Phosphatidylethanolamine (dioctadec-11-enoyl, n-C18:1) [periplasm] + 1.97629e-05 Co2+ [cytoplasm] + 0.0834495 UTP [cytoplasm] + 0.154303 Potassium [cytoplasm] + 0.00530832 Fe2+ [cytoplasm] + 0.0197611 DATP [cytoplasm] + 0.00143246 Nicotinamide adenine dinucleotide phosphate [cytoplasm] + 0.169985 L-Glutamate [cytoplasm] + 0.385286 L-Isoleucine [cytoplasm] + 0.000714625 Heme O [cytoplasm] + 0.00438347 Two linked disacharide tetrapeptide murein units (uncrosslinked, middle of chain) [periplasm] + 0.0839953 L-Glutamine [cytoplasm] + 0.00101551 Phosphatidylglycerol (dioctadec-11-enoyl, n-C18:1) [periplasm] + 0.00617235 Iron (Fe3+) [cytoplasm] + 2.24322e-05 Molybdopterin cytosine dinucleotide [cytoplasm] + 0.166992 L-Alanine [cytoplasm] + 0.537977 L-Phenylalanine [cytoplasm] + 0.000714625 5,10-Methylenetetrahydrofolate [cytoplasm] + 0.000560476 Copper [cytoplasm] + 0.000176253 Undecaprenyl diphosphate [cytoplasm] + 0.0152015 KDO(2)-lipid IV(A) [extracellular] + 70.457 H2O [cytoplasm] + 0.00411464 Calcium [cytoplasm] + 0.0813022 Glycine [cytoplasm] + 9.93425e-05 Malonyl CoA [cytoplasm] + 0.00443805 Two disacharide linked murein units, tetrapeptide corsslinked tetrapeptide (A2pm->D-ala) (middle of chain) [periplasm] + 0.00411464 Chloride [cytoplasm] + 0.00802618 Phosphatidylethanolamine (dihexadec-9enoyl, n-C16:1) [periplasm] + 0.00822014 L-Histidine [cytoplasm] + 2.05534e-05 [2Fe-2S] iron-sulfur cluster [cytoplasm] + 0.000714625 Riboflavin [cytoplasm] + 0.00192628 Phosphatidylglycerol (dihexadec-9-enoyl, n-C16:1) [periplasm] + 0.00342926 Sulfate [cytoplasm] + 0.106617 Putrescine [cytoplasm] + 0.17603 GTP [cytoplasm] + 6.4092e-06 Biotin [cytoplasm] + 0.000714625 Protoheme [cytoplasm] + 0.00107354 Nicotinamide adenine dinucleotide phosphate - reduced [cytoplasm] + 0.241178 L-Valine [cytoplasm] + 0.319096 L-Proline [cytoplasm] + 5.53361e-06 Molybdate [cytoplasm] + 0.000205534 [4Fe-4S] iron-sulfur cluster [cytoplasm] + 0.000144207 Nicotinamide adenine dinucleotide - reduced [cytoplasm] + 0.00184585 Coenzyme A [cytoplasm] + 0.192098 L-Asparagine [cytoplasm] + 0.315858 L-Leucine [cytoplasm] + 0.00054824 Three disacharide linked murein units (tetrapeptide crosslinked tetrapeptide (A2pm->D-ala) & tetrapeptide corsslinked tetrapeptide (A2pm->D-ala)) (middle of chain) [periplasm] + 0.0417354 DGTP [cytoplasm] + 0.000714625 Flavin adenine dinucleotide oxidized [cytoplasm] + 0.000314051 Succinyl-CoA [cytoplasm] + 0.000535079 Cardiolipin (tetrahexadec-9-enoyl, n-C16:1) [periplasm] => 75.3772 H+ [cytoplasm] + 75.3772 ADP [cytoplasm] + 75.3741 Phosphate [cytoplasm] + 0.642056 Diphosphate [cytoplasm]

Biomass reaction E. coli biomass objective function (iML1515) - WT - with 75.37 GAM estimate: 0.000223 10-Formyltetrahydrofolate [cytoplasm] + 0.000223 Pyridoxal 5'-phosphate [cytoplasm] + 0.000605 Two disacharide linked murein units, tripeptide crosslinked tetrapeptide (A2pm->D-ala) (middle of chain) [periplasm] + 0.246506 L-Threonine [cytoplasm] + 0.000223 Adenosylcobalamin [cytoplasm] + 0.000223 Reduced glutathione [cytoplasm] + 0.000223 Thiamine diphosphate [cytoplasm] + 0.000307 Nickel [cytoplasm] + 0.000658 Manganese [cytoplasm] + 7e-06 Molybdopterin guanine dinucleotide [cytoplasm] + 0.000223 Siroheme [cytoplasm] + 0.209684 L-Serine [cytoplasm] + 0.129799 CTP [cytoplasm] + 0.000279 Acetyl-CoA [cytoplasm] + 0.28742 L-Arginine [cytoplasm] + 0.234232 L-Aspartate [cytoplasm] + 0.001345 Two linked disacharide tripeptide murein units (uncrosslinked, middle of chain) [periplasm] + 0.000223 5-Methyltetrahydrofolate [cytoplasm] + 0.001787 Nicotinamide adenine dinucleotide [cytoplasm] + 0.008253 Magnesium [cytoplasm] + 0.149336 L-Methionine [cytoplasm] + 0.012379 Ammonium [cytoplasm] + 0.000223 Chorismate [cytoplasm] + 0.000324 Zinc [cytoplasm] + 0.000223 Ubiquinol-8 [cytoplasm] + 0.133993 L-Tyrosine [cytoplasm] + 0.088988 L-Cysteine [cytoplasm] + 0.000223 S-Adenosyl-L-methionine [cytoplasm] + 0.055234 L-Tryptophan [cytoplasm] + 0.333448 L-Lysine [cytoplasm] + 75.5522 ATP [cytoplasm] + 0.000223 5,6,7,8-Tetrahydrofolate [cytoplasm] + 0.024805 DTTP [cytoplasm] + 0.044164 Phosphatidylethanolamine (dihexadecanoyl, n-C16:0) [periplasm] + 0.010599 Phosphatidylglycerol (dihexadecanoyl, n-C16:0) [periplasm] + 0.154187 Glycogen [cytoplasm] + 0.025612 DCTP [cytoplasm] + 0.002944 Cardiolipin (tetrahexadecanoyl, n-C16:0) [periplasm] + 0.00118 Cardiolipin (tetraoctadec-11-enoyl, n-C18:1) [periplasm] + 0.008151 Core oligosaccharide lipid A [extracellular] + 0.017704 Phosphatidylethanolamine (dioctadec-11-enoyl, n-C18:1) [periplasm] + 2.4e-05 Co2+ [cytoplasm] + 0.140101 UTP [cytoplasm] + 0.18569 Potassium [cytoplasm] + 0.006388 Fe2+ [cytoplasm] + 0.024805 DATP [cytoplasm] + 0.000112 Nicotinamide adenine dinucleotide phosphate [cytoplasm] + 0.255712 L-Glutamate [cytoplasm] + 0.006744 Spermidine [cytoplasm] + 0.282306 L-Isoleucine [cytoplasm] + 0.000223 Heme O [cytoplasm] + 0.005381 Two linked disacharide tetrapeptide murein units (uncrosslinked, middle of chain) [periplasm] + 0.255712 L-Glutamine [cytoplasm] + 0.004249 Phosphatidylglycerol (dioctadec-11-enoyl, n-C18:1) [periplasm] + 0.007428 Iron (Fe3+) [cytoplasm] + 7e-06 Molybdopterin cytosine dinucleotide [cytoplasm] + 0.499149 L-Alanine [cytoplasm] + 0.180021 L-Phenylalanine [cytoplasm] + 0.000223 5,10-Methylenetetrahydrofolate [cytoplasm] + 0.000223 2-Demethylmenaquinol 8 [cytoplasm] + 0.000674 Copper [cytoplasm] + 3e-06 Lipoate (protein bound) [cytoplasm] + 5.5e-05 Undecaprenyl diphosphate [cytoplasm] + 70.0288 H2O [cytoplasm] + 0.004952 Calcium [cytoplasm] + 0.595297 Glycine [cytoplasm] + 3.1e-05 Malonyl CoA [cytoplasm] + 0.005448 Two disacharide linked murein units, tetrapeptide corsslinked tetrapeptide (A2pm->D-ala) (middle of chain) [periplasm] + 0.000223 Menaquinol 8 [cytoplasm] + 0.004952 Chloride [cytoplasm] + 0.03435 Phosphatidylethanolamine (dihexadec-9enoyl, n-C16:1) [periplasm] + 0.092056 L-Histidine [cytoplasm] + 2.5e-05 [2Fe-2S] iron-sulfur cluster [cytoplasm] + 0.000223 Riboflavin [cytoplasm] + 0.008244 Phosphatidylglycerol (dihexadec-9-enoyl, n-C16:1) [periplasm] + 0.004126 Sulfate [cytoplasm] + 0.03327 Putrescine [cytoplasm] + 0.209121 GTP [cytoplasm] + 2e-06 Biotin [cytoplasm] + 0.000223 Protoheme [cytoplasm] + 0.000335 Nicotinamide adenine dinucleotide phosphate - reduced [cytoplasm] + 0.411184 L-Valine [cytoplasm] + 0.214798 L-Proline [cytoplasm] + 7e-06 Molybdate [cytoplasm] + 0.000248 [4Fe-4S] iron-sulfur cluster [cytoplasm] + 4.5e-05 Nicotinamide adenine dinucleotide - reduced [cytoplasm] + 0.000168 Coenzyme A [cytoplasm] + 0.234232 L-Asparagine [cytoplasm] + 0.437778 L-Leucine [cytoplasm] + 0.000223 Enterochelin [cytoplasm] + 0.000673 Three disacharide linked murein units (tetrapeptide crosslinked tetrapeptide (A2pm->D-ala) & tetrapeptide corsslinked tetrapeptide (A2pm->D-ala)) (middle of chain) [periplasm] + 0.025612 DGTP [cytoplasm] + 0.000223 Flavin adenine dinucleotide oxidized [cytoplasm] + 9.8e-05 Succinyl-CoA [cytoplasm] + 0.00229 Cardiolipin (tetrahexadec-9-enoyl, n-C16:1) [periplasm] => 75.3772 H+ [cytoplasm] + 75.3772 ADP [cytoplasm] + 75.3732 Phosphate [cytoplasm] + 0.749831 Diphosphate [cytoplasm]